Purine metabolism in Oscillibacter sp. KLE 1728 & KLE 1745 & sp. PEA192 / Oscillospiraceae VE202-24 (metagenomic species pangenome msp_0331)
Subsystem of Gut microbiome atlas model msp_0331, a genome-scale metabolic model of Oscillibacter sp. KLE 1728 & KLE 1745 & sp. PEA192 / Oscillospiraceae VE202-24 (metagenomic species pangenome msp_0331). It holds 69 reactions.
The model file names no subsystems; reactions are grouped by the subsystem or pathway that their identifiers have in BiGG, VMH, KEGG or MetaCyc, so a group may be only a fragment of its pathway.

reaction | equation | compartment | EC | gene rule | PMID
rxn00062: ATP phosphohydrolase (protein-secreting) | H2O + ATP -> ADP + Phosphate + H+ | cytosol | 3.6.1.3, 3.6.1.5, 3.6.1.8, 3.6.1.15, 3.6.3.1, 3.6.3.2, 3.6.3.3, 3.6.3.4, 3.6.3.5, 3.6.3.6, 3.6.3.7, 3.6.3.8, 3.6.3.9, 3.6.3.10, 3.6.3.11, 3.6.3.12, 3.6.3.14, 3.6.3.15, 3.6.3.16, 3.6.3.17, 3.6.3.18, 3.6.3.19, 3.6.3.20, 3.6.3.21, 3.6.3.22, 3.6.3.23, 3.6.3.24, 3.6.3.25, 3.6.3.26, 3.6.3.27, 3.6.3.28, 3.6.3.29, 3.6.3.30, 3.6.3.31, 3.6.3.32, 3.6.3.33, 3.6.3.34, 3.6.3.35, 3.6.3.36, 3.6.3.37, 3.6.3.38, 3.6.3.39, 3.6.3.40, 3.6.3.41, 3.6.3.42, 3.6.3.43, 3.6.3.44, 3.6.3.46, 3.6.3.47, 3.6.3.48, 3.6.3.49, 3.6.3.50, 3.6.3.51, 3.6.3.52, 3.6.3.53, 3.6.4.1, 3.6.4.2, 3.6.4.3, 3.6.4.4, 3.6.4.5, 3.6.4.6, 3.6.4.7, 3.6.4.8, 3.6.4.9, 3.6.4.10, 3.6.4.11, 3.6.1.- | - | -
rxn00063: ATP pyrophosphohydrolase | H2O + ATP -> PPi + AMP | cytosol | 3.6.1.8 | - | -
rxn00065: ATP pyrophosphate-lyase (cyclizing) | ATP -> PPi + cAMP | cytosol | 4.6.1.1 | - | -
rxn00097: ATP:AMP phosphotransferase | ATP + AMP <-> 2 ADP | cytosol | 2.7.4.3 | - | -
rxn00114: ATP:carbamate phosphotransferase | ATP + CO2 + NH3 <-> ADP + H+ + Carbamoylphosphate | cytosol | 2.7.2.2 | - | -
rxn00131: AMP phosphoribohydrolase | H2O + AMP <-> ribose-5-phosphate + Adenine | cytosol | 3.2.2.4 | - | -
rxn00139: AMP:pyrophosphate phosphoribosyltransferase | PRPP + Adenine -> PPi + AMP | cytosol | 2.4.2.7, 2.4.2.8 | - | -
rxn00926: Adenine aminohydrolase | H2O + H+ + Adenine -> NH3 + HYXN | cytosol | 3.5.4.2 | - | -
rxn00836: IMP:pyrophosphate phosphoribosyltransferase | PRPP + HYXN -> PPi + IMP | cytosol | 2.4.2.8 | - | -
rxn00831: Inosine 5'-monophosphate phosphohydrolase | H2O + IMP -> Phosphate + H+ + Inosine | cytosol | 3.1.3.5, 3.1.3.5 | - | -
rxn01299: Inosine ribohydrolase | H2O + Inosine <-> D-Ribose + HYXN | cytosol | 3.2.2.1, 3.2.2.2, 3.2.2.8 | - | -
rxn00927: Adenosine ribohydrolase | H2O + Adenosine <-> D-Ribose + Adenine | cytosol | 3.2.2.1, 3.2.2.7, 3.2.2.8 | - | -
rxn01226: Guanosine ribohydrolase | H2O + Guanosine <-> D-Ribose + Guanine | cytosol | 3.2.2.1, 3.2.2.8 | - | -
rxn01545: Xanthosine ribohydrolase | H2O + Xanthosine <-> D-Ribose + XAN | cytosol | 3.2.2.1, 3.2.2.8 | - | -
rxn01297: Xanthine:NAD+ oxidoreductase | H2O + NAD + HYXN <-> NADH + H+ + XAN | cytosol | 1.17.1.4, 1.1.1.204 | - | -
rxn01522: xanthine:NAD+ oxidoreductase | H2O + NAD + XAN -> NADH + H+ + Urate | cytosol | 1.17.1.4, 1.1.1.204 | - | -
rxn01544: XMP:pyrophosphate phosphoribosyltransferase | PRPP + XAN -> PPi + XMP | cytosol | 2.4.2.22, 2.4.2.8 | - | -
rxn00834: IMP:NAD+ oxidoreductase | H2O + NAD + IMP <-> NADH + H+ + XMP | cytosol | 1.1.1.205 | - | -
rxn00916: Xanthosine-5'-phosphate:ammonia ligase (AMP-forming) | ATP + NH3 + XMP <-> PPi + AMP + H+ + GMP | cytosol | 6.3.4.1, 6.3.5.2 | - | -
rxn00239: ATP:(d)GMP phosphotransferase | ATP + GMP <-> ADP + GDP | cytosol | 2.7.4.8 | - | -
rxn00913: Guanosine 5'-monophosphate phosphohydrolase | H2O + GMP -> Phosphate + H+ + Guanosine | cytosol | 3.1.3.5, 3.1.3.5 | - | -
rxn01548: guanosine:orthophosphate ribosyltransferase | Phosphate + H+ + Guanosine <-> Guanine + Ribose 1-phosphate | cytosol | 2.4.2.1, 2.4.2.15 | - | -
rxn00915: GMP:pyrophosphate phosphoribosyltransferase | PRPP + Guanine -> PPi + GMP | cytosol | 2.4.2.7, 2.4.2.8, 2.4.2.22 | - | -
rxn01225: Guanine aminohydrolase | H2O + H+ + Guanine -> NH3 + XAN | cytosol | 3.5.4.3 | - | -
rxn01649: Xanthosine:orthophosphate ribosyltransferase | Phosphate + H+ + Xanthosine <-> XAN + Ribose 1-phosphate | cytosol | 2.4.2.1 | - | -
rxn01138: Adenosine:orthophosphate ribosyltransferase | Phosphate + H+ + Adenosine <-> Adenine + Ribose 1-phosphate | cytosol | 2.4.2.1 | - | -
rxn01859: Deoxyadenosine:orthophosphate ribosyltransferase | Phosphate + H+ + Deoxyadenosine <-> Adenine + deoxyribose-1-phosphate | cytosol | 2.4.2.1, 2.4.2.4 | - | -
rxn01446: Deoxyguanosine:orthophosphate ribosyltransferase | Phosphate + H+ + Deoxyguanosine <-> Guanine + deoxyribose-1-phosphate | cytosol | 2.4.2.1, 2.4.2.4 | - | -
rxn01985: Deoxyinosine:orthophosphate ribosyltransferase | Phosphate + H+ + Deoxyinosine <-> HYXN + deoxyribose-1-phosphate | cytosol | 2.4.2.1, 2.4.2.4 | - | -
rxn01358: inosine:orthophosphate ribosyltransferase | Phosphate + H+ + Inosine <-> HYXN + Ribose 1-phosphate | cytosol | 2.4.2.1, 2.4.2.15 | - | -
rxn00917: Xanthosine-5'-phosphate:L-glutamine amido-ligase (AMP-forming) | H2O + ATP + L-Glutamine + XMP -> PPi + AMP + L-Glutamate + H+ + GMP | cytosol | 6.3.5.2 | - | -
rxn01961: Xanthosine 5'-phosphate phosphohydrolase | H2O + XMP -> Phosphate + H+ + Xanthosine | cytosol | 3.1.3.5, 3.1.3.5 | - | -
rxn00832: IMP 1,2-hydrolase (decyclizing) | H2O + IMP <-> FAICAR | cytosol | 3.5.4.10 | - | -
rxn00838: IMP:L-aspartate ligase (GDP-forming) | GTP + L-Aspartate + IMP <-> Phosphate + GDP + 2 H+ + Adenylosuccinate | cytosol | 6.3.4.4 | - | -
rxn00800: N6-(1,2-Dicarboxyethyl)AMP AMP-lyase | Adenylosuccinate <-> AMP + Fumarate | cytosol | 4.3.2.2 | - | -
rxn03136: 1-(5'-Phosphoribosyl)-5-amino-4-(N-succinocarboxamide)-imidazole | SAICAR <-> Fumarate + AICAR | cytosol | 4.3.2.2 | - | -
rxn03137: 10-Formyltetrahydrofolate:5'-phosphoribosyl-5-amino-4- | 10-Formyltetrahydrofolate + AICAR -> Tetrahydrofolate + FAICAR | cytosol | 2.1.2.3 | - | -
rxn00132: Adenosine 5'-monophosphate phosphohydrolase | H2O + AMP -> Phosphate + H+ + Adenosine | cytosol | 3.1.3.5, 3.1.3.5 | - | -
rxn01137: Adenosine aminohydrolase | H2O + H+ + Adenosine -> NH3 + Inosine | cytosol | 3.5.4.4 | - | -
rxn00301: Guanosine 5'-triphosphate pyrophosphohydrolase | H2O + GTP -> PPi + GMP | cytosol | 3.6.1.8, 3.6.1.19 | - | -
rxn00303: ATP:GTP 3'-pyrophosphotransferase | ATP + GTP -> AMP + Guanosine 5'-triphosphate,3'-diphosphate | cytosol | 2.7.6.5 | - | -
rxn02449: Guanosine 3'-diphosphate 5'-triphosphate 5'-phosphohydrolase | H2O + Guanosine 5'-triphosphate,3'-diphosphate -> Phosphate + H+ + Guanosine 3',5'-bis(diphosphate) | cytosol | 3.6.1.11, 3.6.1.40 | - | -
rxn00304: GTP:pyruvate O2-phosphotransferase | GDP + Phosphoenolpyruvate -> Pyruvate + GTP | cytosol | 2.7.1.40 | - | -
rxn00307: GTP pyrophosphate-lyase (cyclizing) | GTP -> PPi + cGMP | cytosol | 4.6.1.1, 4.6.1.2 | - | -
rxn00359: 3'-Phosphoadenylylsulfate nucleotidohydrolase | H2O + 3-phosphoadenylylsulfate -> Adenosine 3-5-bisphosphate + Sulfate + H+ | cytosol | 3.6.1.9, 3.6.2.2 | - | -
rxn00514: Inosine 5'-triphosphate pyrophosphohydrolase | H2O + ITP -> PPi + IMP | cytosol | 3.6.1.8, 3.6.1.19 | - | -
rxn00562: (-)-Ureidoglycolate urea-lyase | Ureidoglycolate -> Glyoxalate + Urea | cytosol | 4.3.2.3 | - | -
rxn00775: ADPribose ribophosphohydrolase | H2O + ADPribose -> AMP + ribose-5-phosphate | cytosol | 3.6.1.13 | - | -
rxn00790: 5-Phosphoribosylamine:pyrophosphate phosphoribosyltransferase | H2O + L-Glutamine + PRPP -> PPi + L-Glutamate + 5-Phosphoribosylamine | cytosol | 2.4.2.14 | - | -
rxn02895: 5-Phospho-D-ribosylamine:glycine ligase (ADP-forming) | ATP + Glycine + 5-Phosphoribosylamine -> ADP + Phosphate + H+ + GAR | cytosol | 6.3.4.13 | - | -
rxn03004: 10-Formyltetrahydrofolate:5'-phosphoribosylglycinamide | 10-Formyltetrahydrofolate + GAR -> H+ + Tetrahydrofolate + N-Formyl-GAR | cytosol | 2.1.2.2 | - | -
rxn03084: 5'-Phosphoribosylformylglycinamide:L-glutamine amido-ligase | H2O + ATP + L-Glutamine + N-Formyl-GAR -> ADP + Phosphate + L-Glutamate + H+ + 5'-Phosphoribosylformylglycinamidine | cytosol | 6.3.5.3 | - | -
rxn02937: 2-(Formamido)-N1-(5-phosphoribosyl)acetamidine cyclo-ligase | ATP + 5'-Phosphoribosylformylglycinamidine <-> ADP + Phosphate + H+ + AIR | cytosol | 6.3.3.1 | - | -
rxn01858: Deoxyadenosine aminohydrolase | H2O + H+ + Deoxyadenosine -> NH3 + Deoxyinosine | cytosol | 3.5.4.4 | - | -
rxn01962: XTP pyrophosphohydrolase | H2O + XTP -> PPi + XMP | cytosol | 3.6.1.19 | - | -
rxn02518: 2'-Deoxyinosine-5'-triphosphate pyrophosphohydrolase | H2O + dITP -> PPi + dIMP | cytosol | 3.6.1.19 | - | -
rxn02521: 2',3'-Cyclic AMP 3'-nucleotidohydrolase | H2O + 2',3'-Cyclic AMP -> 3'-AMP | cytosol | 3.1.4.16 | - | -
rxn01139: 3'-Adenosine monophosphate phosphohydrolase | H2O + 3'-AMP -> Phosphate + H+ + Adenosine | cytosol | 3.1.3.6 | - | -
rxn03039: 1-(5'-Phosphoribosyl)-5-amino-4-imidazolecarboxamide:pyrophosphate | PRPP + 5-Amino-4-imidazolecarboxyamide -> PPi + AICAR | cytosol | 2.4.2.7 | - | -
rxn03147: 1-(5-Phosphoribosyl)-5-amino-4-carboxyimidazole:L-aspartate ligase | ATP + L-Aspartate + 5'-Phosphoribosyl-4-carboxy-5-aminoimidazole -> ADP + Phosphate + 2 H+ + SAICAR | cytosol | 6.3.2.6 | - | -
rxn03483: 2',3'-Cyclic GMP 3'-nucleotidohydrolase | H2O + 2',3'-Cyclic GMP -> Gp | cytosol | 3.1.4.16 | - | -
rxn01549: Guanosine 3'-phosphate phosphohydrolase | H2O + Gp -> Phosphate + H+ + Guanosine | cytosol | 3.1.3.6 | - | -
rxn05115: 5-carboxyamino-1-(5-phospho-D-ribosyl)imidazole carboxymutase | 5'-Phosphoribosyl-4-carboxy-5-aminoimidazole -> H+ + 5-phosphoribosyl-5-carboxyaminoimidazole | cytosol | 5.4.99.18 | - | -
rxn05234: Ribonucleotide reductase: GTP | GTP + trdrd -> H2O + dGTP + trdox | cytosol | 1.17.4.2 | - | -
rxn01351: 2'-Deoxyguanosine 5'-triphosphate pyrophosphohydrolase | H2O + dGTP -> PPi + dGMP | cytosol | 3.6.1.19 | - | -
rxn01445: 2'-Deoxyguanosine 5'-monophosphate phosphohydrolase | H2O + dGMP -> Phosphate + H+ + Deoxyguanosine | cytosol | 3.1.3.5, 3.1.3.5 | - | -
rxn01352: dGTP triphosphohydrolase | H+ + Deoxyguanosine + Triphosphate -> H2O + dGTP | cytosol | 3.1.5.1 | - | -
rxn01509: ATP:(d)GMP phosphotransferase | ATP + dGMP <-> ADP + dGDP | cytosol | 2.7.4.12, 2.7.4.8 | - | -
rxn01354: dATP:pyruvate O2-phosphotransferase | Phosphoenolpyruvate + dGDP -> Pyruvate + dGTP | cytosol | 2.7.1.40 | - | -